One subsystem of AGORA2 Staphylococcus aureus subsp aureus LCT SA112, a genome-scale metabolic model of Staphylococcus aureus subsp aureus LCT SA112, version 2.01: 4 reactions and 4 genes.

- Adenine + 5-Phospho-alpha-D-ribose 1-diphosphate -> AMP + Diphosphate in the cytosol. Adenine Phosphoribosyltransferase (EC 2.4.2.7, 2.4.2.8), encoded by UY5_RS0106055. Rhea 16612; KEGG R00190; MetaNetX MNXR95482.
- Guanine + 5-Phospho-alpha-D-ribose 1-diphosphate -> GMP + Diphosphate in the cytosol. Guanine Phosphoribosyltransferase (EC 2.4.2.22, 2.4.2.7, 2.4.2.8), encoded by UY5_RS0113925. Rhea 25427; KEGG R01229; MetaNetX MNXR100409.
- Hypoxanthine + 5-Phospho-alpha-D-ribose 1-diphosphate -> IMP + Diphosphate in the cytosol. Hypoxanthine Phosphoribosyltransferase (Hypoxanthine) (EC 2.4.2.8), encoded by UY5_RS0113925. Rhea 17976; KEGG R01132; MetaNetX MNXR100752.
- 5-Phospho-alpha-D-ribose 1-diphosphate + uracil -> Diphosphate + UMP in the cytosol. uracil phosphoribosyltransferase (EC 2.4.2.9), encoded by (UY5_RS0103315 or UY5_RS0108390) and UY5_RS0103315. KEGG R00966; MetaNetX MNXR105142.

Genes: UY5_RS0106055, UY5_RS0113925, UY5_RS0103315, UY5_RS0108390

Subsystem: Nucleotide salvage pathway